Carbon fixation pathways in prokaryotes - Granulibacter bethesdensis CGDNIH1
KEGG pathway gbe00720
Organism: Granulibacter bethesdensis CGDNIH1 (Prokaryotes > Bacteria > Alphaproteobacteria > Granulibacter)
Derived from the reference map by orthology, which does not show that the pathway is active here.
Class: Metabolism > Energy metabolism

Reductive citrate cycle (Arnon-Buchanan cycle) (module M00173, partly present)
1) Acetyl-CoA => Pyruvate. Reaction R01196 or R10866. No gene is listed for this step.
2) Pyruvate => Phosphoenolpyruvate. ATP + Pyruvate + Orthophosphate <=> AMP + Phosphoenolpyruvate + Diphosphate (R00206, EC 2.7.9.1). Catalysed by pyruvate, orthophosphate dikinase: GbCGDNIH1_2098.
3) Phosphoenolpyruvate => Oxaloacetate. Orthophosphate + Oxaloacetate <=> H2O + Phosphoenolpyruvate + CO2 (R00345, EC 4.1.1.31). Catalysed by phosphoenolpyruvate carboxylase: GbCGDNIH1_0054, GbCGDNIH1_1334.
4) Oxaloacetate => (S)-Malate. (S)-Malate + NAD+ <=> Oxaloacetate + NADH + H+ (R00342, EC 1.1.1.37). Catalysed by malate dehydrogenase: GbCGDNIH1_2071.
5) (S)-Malate <=> Fumarate. (S)-Malate <=> Fumarate + H2O (R01082, EC 4.2.1.2). Catalysed by fumarate hydratase, class I: GbCGDNIH1_1807; fumarate hydratase, class II: GbCGDNIH1_1041.
6) Fumarate <=> Succinate. Quinone + Succinate <=> Hydroquinone + Fumarate (R02164, EC 1.3.5.1). Catalysed by succinate dehydrogenase flavoprotein subunit: GbCGDNIH1_2078; succinate dehydrogenase iron-sulfur subunit: GbCGDNIH1_2077; succinate dehydrogenase cytochrome b subunit: GbCGDNIH1_2080; succinate dehydrogenase membrane anchor subunit: GbCGDNIH1_2079.
7) Succinate => Succinyl-CoA. ATP + Succinate + CoA <=> ADP + Orthophosphate + Succinyl-CoA (R00405, EC 6.2.1.5). Catalysed by succinyl-CoA synthetase alpha subunit: GbCGDNIH1_2069; succinyl-CoA synthetase beta subunit: GbCGDNIH1_2070.
8) Succinyl-CoA => 2-Oxoglutarate. Reaction R01197. No gene is listed for this step.
9) 2-Oxoglutarate => Isocitrate. Isocitrate + NADP+ <=> 2-Oxoglutarate + CO2 + NADPH + H+ (R00267, EC 1.1.1.42). Catalysed by isocitrate dehydrogenase: GbCGDNIH1_1366.
10) Isocitrate => cis-Aconitate. Isocitrate <=> cis-Aconitate + H2O (R01900, EC 4.2.1.3). Catalysed by aconitate hydratase: GbCGDNIH1_0404.
11) cis-Aconitate => Citrate. Citrate <=> cis-Aconitate + H2O (R01325, EC 4.2.1.3). Catalysed by aconitate hydratase: GbCGDNIH1_0404.
12) Citrate => (3S)-Citryl-CoA. Reaction R01322. No gene is listed for this step.
13) (3S)-Citryl-CoA => Oxaloacetate + Acetyl-CoA. Reaction R00354. No gene is listed for this step.

Further reactions
  Acetyl-CoA => Malonyl-CoA. ATP + Acetyl-CoA + HCO3- <=> ADP + Orthophosphate + Malonyl-CoA (R00742, EC 6.4.1.2). Catalysed by acetyl-CoA carboxylase, biotin carboxylase subunit: GbCGDNIH1_1957; acetyl-CoA carboxylase carboxyl transferase subunit alpha: GbCGDNIH1_0618; acetyl-CoA carboxylase carboxyl transferase subunit beta: GbCGDNIH1_2013; acetyl-CoA carboxylase biotin carboxyl carrier protein: GbCGDNIH1_1958.
  L-Malyl-CoA <=> Acetyl-CoA + Glyoxylate (R00473, EC 4.1.3.24). Catalysed by malyl-CoA/(S)-citramalyl-CoA lyase: GbCGDNIH1_0055.
  Propanoyl-CoA => L-erythro-3-Methylmalyl-CoA. Propanoyl-CoA + Glyoxylate <=> L-erythro-3-Methylmalyl-CoA (R00934, EC 4.1.3.24). Catalysed by malyl-CoA/(S)-citramalyl-CoA lyase: GbCGDNIH1_0055.
  (3S)-Citramalyl-CoA <=> Acetyl-CoA + Pyruvate (R00237, EC 4.1.3.25). Catalysed by malyl-CoA/(S)-citramalyl-CoA lyase: GbCGDNIH1_0055.
  Acetoacetyl-CoA => Acetyl-CoA. 2 Acetyl-CoA <=> CoA + Acetoacetyl-CoA (R00238, EC 2.3.1.9). Catalysed by acetyl-CoA C-acetyltransferase: GbCGDNIH1_0447.
  Formate + Tetrahydrofolate => 10-Formyltetrahydrofolate. Tetrahydrofolate + Formate + ATP <=> ADP + Orthophosphate + 10-Formyltetrahydrofolate (R00943, EC 6.3.4.3). Catalysed by formate--tetrahydrofolate ligase: GbCGDNIH1_0047.
  10-Formyltetrahydrofolate => 5,10-Methenyltetrahydrofolate. 5,10-Methenyltetrahydrofolate + H2O <=> 10-Formyltetrahydrofolate + H+ (R01655, EC 3.5.4.9). Catalysed by methenyltetrahydrofolate cyclohydrolase: GbCGDNIH1_0051.
  5,10-Methylenetetrahydrofolate => 5-Methyltetrahydrofolate. 5-Methyltetrahydrofolate + NAD+ <=> 5,10-Methylenetetrahydrofolate + NADH + H+ (R07168, EC 1.5.1.54). Catalysed by methylenetetrahydrofolate reductase (NADH): GbCGDNIH1_0206.
  Acetate => Acetyl-CoA. ATP + Acetate + CoA <=> AMP + Diphosphate + Acetyl-CoA (R00235, EC 6.2.1.1). Catalysed by acetyl-CoA synthetase: GbCGDNIH1_0265.
